Cyanoamino acid metabolism - Allobosea sp. F3-2
KEGG pathway bof00460
Organism: Allobosea sp. F3-2 (Prokaryotes > Bacteria > Alphaproteobacteria > Allobosea)
Genes are placed on KEGG's reference pathway by orthology. The organism may not use every step.
Class: Metabolism > Metabolism of other amino acids

## Reactions
- L-Asparagine => L-Aspartate. L-Asparagine + H2O <=> L-Aspartate + Ammonia (R00485, EC 3.5.1.1). Catalysed by L-asparaginase / beta-aspartyl-peptidase: FQV39_18440.
- 3-Cyano-L-alanine => gamma-Glutamyl-beta-cyanoalanine. 3-Cyano-L-alanine + L-Glutamate <=> gamma-Glutamyl-beta-cyanoalanine + H2O (R03970, EC 2.3.2.2). Catalysed by gamma-glutamyltranspeptidase / glutathione hydrolase: FQV39_11365, ggt (FQV39_09190), FQV39_10270, FQV39_11620, ggt (FQV39_15945), ggt (FQV39_19960), ggt (FQV39_31695), FQV39_21660, ggt (FQV39_22310).
- 3-Aminopropiononitrile => gamma-Glutamyl-beta-aminopropiononitrile. 3-Aminopropiononitrile + L-Glutamate <=> gamma-Glutamyl-beta-aminopropiononitrile + H2O (R03971, EC 2.3.2.2). Catalysed by gamma-glutamyltranspeptidase / glutathione hydrolase: FQV39_11365, ggt, FQV39_10270, FQV39_11620, FQV39_21660.
- Dhurrin => (S)-4-Hydroxymandelonitrile. Dhurrin + H2O <=> (S)-4-Hydroxymandelonitrile + beta-D-Glucose (R10035, EC 3.2.1.21). Catalysed by beta-glucosidase: bglX (FQV39_26785), FQV39_27710.
- Glycine <=> L-Serine. 5,10-Methylenetetrahydrofolate + Glycine + H2O <=> Tetrahydrofolate + L-Serine (R00945, EC 2.1.2.1). Catalysed by glycine hydroxymethyltransferase: FQV39_22680, FQV39_00610, FQV39_08540.
- Prunasin => Mandelonitrile. Prunasin + H2O <=> Mandelonitrile + D-Glucose (R02558, EC 3.2.1.21). Catalysed by beta-glucosidase: bglX, FQV39_27710.
- Amygdalin => Prunasin. Prunasin + D-Glucose <=> Amygdalin + H2O (R02985, EC 3.2.1.21). Catalysed by beta-glucosidase: bglX, FQV39_27710.
- Lotaustralin => (2R)-2-Hydroxy-2-methylbutanenitrile. Lotaustralin + H2O <=> (2R)-2-Hydroxy-2-methylbutanenitrile + beta-D-Glucose (R10039, EC 3.2.1.21). Catalysed by beta-glucosidase: bglX, FQV39_27710.
- Linamarin => Acetone cyanohydrin. Linamarin + H2O <=> Acetone cyanohydrin + beta-D-Glucose (R10040, EC 3.2.1.21). Catalysed by beta-glucosidase: bglX, FQV39_27710.
